De Novo Purine Biosynthesis in Sulfurimonas denitrificans DSM 1251
Subsystem of Thiomicrospira_denitrificans_ATCC_33889_SEED_model (yw595/SEED), a genome-scale metabolic model of Sulfurimonas denitrificans DSM 1251. It holds 12 reactions and 13 genes.

1. IMP 1,2-hydrolase (decyclizing), EC 2.1.2.3, 3.5.4.10
   H2O + IMP ⇌ FAICAR  (cytosol)
   Genes: peg.1828

2. 10-Formyltetrahydrofolate:5'-phosphoribosyl-5-amino-4-, EC 2.1.2.3
   10-Formyltetrahydrofolate + AICAR ⇌ Tetrahydrofolate + FAICAR  (cytosol)
   Genes: peg.1828

3. 10-Formyltetrahydrofolate:5'-phosphoribosylglycinamide, EC 2.1.2.2
   10-Formyltetrahydrofolate + GAR ⇌ H+ + Tetrahydrofolate + N-Formyl-GAR  (cytosol)
   Genes: peg.1102

4. 5'-Phosphoribosylformylglycinamide:L-glutamine amido-ligase, EC 6.3.5.3
   H2O + ATP + L-Glutamine + N-Formyl-GAR → ADP + Phosphate + L-Glutamate + H+ + 5'-Phosphoribosylformylglycinamidine  (cytosol)
   Genes: (peg.1678 and peg.1679) or (peg.1825)

5. 2-(Formamido)-N1-(5-phosphoribosyl)acetamidine cyclo-ligase, EC 6.3.3.1
   ATP + 5'-Phosphoribosylformylglycinamidine ⇌ ADP + Phosphate + H+ + AIR  (cytosol)
   Genes: peg.716

6. 1-(5-Phosphoribosyl)-5-amino-4-carboxyimidazole:L-aspartate ligase, EC 6.3.2.6
   ATP + L-Aspartate + 5'-Phosphoribosyl-4-carboxy-5-aminoimidazole → ADP + Phosphate + 2 H+ + SAICAR  (cytosol)
   Genes: peg.1680

7. 1-(5'-Phosphoribosyl)-5-amino-4-(N-succinocarboxamide)-imidazole, EC 4.3.2.2
   SAICAR ⇌ Fumarate + AICAR  (cytosol)
   Genes: peg.817

8. ATP:D-ribose-5-phosphate pyrophosphotransferase, EC 2.7.6.1
   ATP + ribose-5-phosphate ⇌ AMP + PRPP  (cytosol)
   Genes: peg.1164

9. 5-Phosphoribosylamine:pyrophosphate phosphoribosyltransferase, EC 2.4.2.14
   H2O + L-Glutamine + PRPP → PPi + L-Glutamate + 5-Phosphoribosylamine  (cytosol)
   Genes: peg.1962

10. 5-Phospho-D-ribosylamine:glycine ligase (ADP-forming), EC 6.3.4.13
   ATP + Glycine + 5-Phosphoribosylamine → ADP + Phosphate + H+ + GAR  (cytosol)
   Genes: peg.1614

11. glycinamide ribonucleotide transformylase, EC 2.1.2.-
   ATP + Formate + GAR → ADP + Phosphate + H+ + N-Formyl-GAR  (cytosol)
   Genes: peg.275

12. 1-(5-Phospho-D-ribosyl)-5-amino-4-imidazolecarboxylate carboxy-lyase, EC 4.1.1.21
   H+ + 5'-Phosphoribosyl-4-carboxy-5-aminoimidazole → CO2 + AIR  (cytosol)
   Genes: peg.1954